Pathway: D-Amino acid metabolism - Formosa sp. Hel3_A1_48
KEGG pathway foh00470
Organism: Formosa sp. Hel3_A1_48 (Prokaryotes > Bacteria > Bacteroidota > Formosa)
Derived from the reference map by orthology, which does not show that the pathway is active here.
Class: Metabolism > Metabolism of other amino acids

Reactions:
  L-Alanine <=> D-Alanine (R00401, EC 5.1.1.1). Catalysed by alanine racemase: FORMA_11740.
  D-Alanine => D-Alanyl-D-alanine. ATP + 2 D-Alanine <=> ADP + Orthophosphate + D-Alanyl-D-alanine (R01150, EC 6.3.2.4). Catalysed by D-alanine-D-alanine ligase: FORMA_06340.
  D-Glutamate => UDP-N-acetylmuramoyl-L-alanyl-D-glutamate. ATP + UDP-N-acetylmuramoyl-L-alanine + D-Glutamate <=> ADP + Orthophosphate + UDP-N-acetylmuramoyl-L-alanyl-D-glutamate (R02783, EC 6.3.2.9). Catalysed by UDP-N-acetylmuramoylalanine--D-glutamate ligase: FORMA_07400.
  L-Glutamate <=> D-Glutamate (R00260, EC 5.1.1.3). Catalysed by glutamate racemase: FORMA_10160.
  LL-2,6-Diaminoheptanedioate <=> meso-2,6-Diaminoheptanedioate (R02735, EC 5.1.1.7). Catalysed by diaminopimelate epimerase: FORMA_03200.
  meso-2,6-Diaminoheptanedioate => L-Lysine. meso-2,6-Diaminoheptanedioate <=> L-Lysine + CO2 (R00451, EC 4.1.1.20). Catalysed by diaminopimelate decarboxylase: FORMA_01820.
